One subsystem of AGORA2 Streptococcus agalactiae CCUG 28551, a genome-scale metabolic model of Streptococcus agalactiae CCUG 28551, version 2.01: 17 reactions and 24 genes.

1. 1-Pyrroline-4-hydroxy-2-carboxylate aminohydrolase (decyclizing), EC 3.5.4.22
   1-Pyrroline-4-hydroxy-2-carboxylate + H2O + H+ <=> 2,5-Dioxopentanoate + Ammonium  (cytosol)
   Genes: SAG0054_RS118565

2. 5-deoxyadenosine nuclosidase
   5-Deoxyadenosine + H2O => 5-deoxyribose + Adenine  (cytosol)

3. Adenosylmethionine Decarboxylase, EC 4.1.1.50
   S-Adenosyl-L-methionine + H+ => S-Adenosylmethioninamine + CO2  (cytosol)

4. L-Arginine:glycine amidinotransferase
   4-Aminobutanoate + L-arginine <=> 4-Guanidinobutanoate + Ornithine  (cytosol)
   Genes: SAG0054_RS120105 or SAG0054_RS111815 or SAG0054_RS118320 or fsa

5. ornithine transaminase, EC 2.6.1.13
   2-Oxoglutarate + Ornithine => L-Glutamate 5-semialdehyde + L-glutamate  (cytosol)

6. glutamate 5-kinase, EC 2.7.2.11
   ATP + L-glutamate => ADP + L-Glutamate 5-phosphate  (cytosol)
   Genes: 1105254.3.2096.peg

7. Arginine deiminase, EC 3.5.3.6
   L-arginine + H2O => L-citrulline + Ammonium  (cytosol)

8. Carbamate kinase, EC 2.7.2.2
   ATP + CO2 + Ammonium <=> ADP + Carbamoyl phosphate + 2 H+  (cytosol)
   Genes: SAG0054_RS121640 or arcC or WP_001074358.1 or SAG0054_RS118120

9. N-acetylornithine carbamoyltransferase, EC 2.1.3.9
   N(2)-acetyl-L-ornithine + Carbamoyl phosphate => N-Acetyl-L-citrulline + phosphate  (cytosol)
   Genes: QOR44_RS01285 or QOR44_RS01290 or SAG0054_RS120100 or WP_017645010.1

10. Creatinine iminohydrolase
   creatinine + H2O + H+ <=> N-Methylhydantoin + Ammonium  (cytosol)
   Genes: SAG0054_RS118555

11. L-Erythro-4-Hydroxyglutamate:2-Oxoglutarate Aminotransferase, EC 2.6.1.1
   2-Oxoglutarate + erythro-4-hydroxy-L-glutamate(1-) => 4-hydroxy-2-oxoglutarate(2-) + L-glutamate  (cytosol)
   Genes: QOR44_RS02875 or SAG0054_RS117445

12. 2-dehydro-3-deoxy-phosphogluconate aldolase, EC 4.1.2.14
   4-hydroxy-2-oxoglutarate(2-) <=> glyoxylate + Pyruvate  (cytosol)
   Genes: ((SAG0054_RS119375 or SAG0054_RS114375) and (SAG0054_RS119375 or SAG0054_RS114375)) or (SAG0054_RS119375 or SAG0054_RS114375)

13. gamma-glutamyl-gamma aminobutyric acid dehydrogenase, EC 1.2.1.-
   gamma-glutamyl-gamma-butyraldehyde + H2O + NADP+ <=> gamma-glutamyl-gamma aminobutyric acid + 2 H+ + NADPH  (cytosol)
   Genes: WP_017645114.1 or SAG0054_RS113740

14. Gamma-glutamyl-gamma aminobutyric acid dehydrogenase, NAD, EC 1.2.1.-
   gamma-glutamyl-gamma-butyraldehyde + H2O + NAD+ <=> gamma-glutamyl-gamma aminobutyric acid + 2 H+ + NADH  (cytosol)
   Genes: WP_017645114.1 or SAG0054_RS113740

15. methylthioadenosine nucleosidase, EC 3.2.2.16
   5-Methylthioadenosine + H2O => 5-Methylthio-D-ribose + Adenine  (cytosol)
   Genes: SAG0054_RS112425 and SAG0054_RS112425

16. L-ProlineNADP+ 5-oxidoreductase, EC 1.5.1.2
   NADP+ + L-proline <=> 1-Pyrroline-5-carboxylate + 2 H+ + NADPH  (cytosol)
   Genes: SAG0054_RS115775 or WP_001890461.1

17. L-ProlineNAD+ 5-Oxidoreductase, EC 1.5.1.2, 1.5.99.8
   NAD+ + L-proline => 1-Pyrroline-5-carboxylate + 2 H+ + NADH  (cytosol)
   Genes: WP_001890461.1 or SAG0054_RS115775

Subsystem: Arginine and proline metabolism